# Folate biosynthesis - Bacillus anthracis A0248
KEGG pathway bai00790
Organism: Bacillus anthracis A0248 (Prokaryotes > Bacteria > Bacilli > Bacillus)
The steps and any description are KEGG's general ones. This genome's genes are matched to them by orthology.
Class: Metabolism > Metabolism of cofactors and vitamins

## Tetrahydrofolate biosynthesis, GTP => THF (module M00126, complete in this genome)
(1) GTP => Formamidopyrimidine nucleoside triphosphate. GTP + H2O <=> Formamidopyrimidine nucleoside triphosphate (R00428, EC 3.5.4.16). Catalysed by GTP cyclohydrolase IA: folE (BAA_1601).
(2) Formamidopyrimidine nucleoside triphosphate => 2,5-Diaminopyrimidine nucleoside triphosphate. Formamidopyrimidine nucleoside triphosphate + H2O <=> 2,5-Diaminopyrimidine nucleoside triphosphate + Formate (R05046, EC 3.5.4.16). Catalysed by GTP cyclohydrolase IA: folE.
(3) 2,5-Diaminopyrimidine nucleoside triphosphate <=> 2,5-Diamino-6-(5'-triphosphoryl-3',4'-trihydroxy-2'-oxopentyl)-amino-4-oxopyrimidine (R05048, EC 3.5.4.16). Catalysed by GTP cyclohydrolase IA: folE.
(4) 2,5-Diamino-6-(5'-triphosphoryl-3',4'-trihydroxy-2'-oxopentyl)-amino-4-oxopyrimidine => 7,8-Dihydroneopterin 3'-triphosphate. 7,8-Dihydroneopterin 3'-triphosphate + H2O <=> 2,5-Diamino-6-(5'-triphosphoryl-3',4'-trihydroxy-2'-oxopentyl)-amino-4-oxopyrimidine (R04639, EC 3.5.4.16). Catalysed by GTP cyclohydrolase IA: folE.
(5) 7,8-Dihydroneopterin 3'-triphosphate => Dihydroneopterin phosphate. 7,8-Dihydroneopterin 3'-triphosphate + H2O <=> Dihydroneopterin phosphate + Diphosphate (R04638, EC 3.6.1.67). Catalysed by dihydroneopterin triphosphate diphosphatase: BAA_2778.
(6) Dihydroneopterin phosphate => 7,8-Dihydroneopterin. Reaction R04621. No gene is listed for this step.
  Alternative to steps 5-6: 7,8-Dihydroneopterin 3'-triphosphate => 7,8-Dihydroneopterin. 7,8-Dihydroneopterin 3'-triphosphate + 3 H2O <=> 7,8-Dihydroneopterin + 3 Orthophosphate (R04620, EC 3.1.3.1). Catalysed by alkaline phosphatase: BAA_3054, BAA_4593.
(7) 7,8-Dihydroneopterin => 6-(Hydroxymethyl)-7,8-dihydropterin. 7,8-Dihydroneopterin <=> Glycolaldehyde + 6-(Hydroxymethyl)-7,8-dihydropterin (R03504, EC 4.1.2.25). Catalysed by 7,8-dihydroneopterin aldolase/epimerase/oxygenase: folB (BAA_0085).
(8) 6-(Hydroxymethyl)-7,8-dihydropterin => 6-Hydroxymethyl-7,8-dihydropterin diphosphate. ATP + 6-(Hydroxymethyl)-7,8-dihydropterin <=> AMP + 6-Hydroxymethyl-7,8-dihydropterin diphosphate (R03503, EC 2.7.6.3). Catalysed by 2-amino-4-hydroxy-6-hydroxymethyldihydropteridine diphosphokinase: folK (BAA_0086).
(9) From the product of step 7: 6-(Hydroxymethyl)-7,8-dihydropterin => Dihydropteroate. 6-(Hydroxymethyl)-7,8-dihydropterin + 4-Aminobenzoate <=> Dihydropteroate + H2O (R03066, EC 2.5.1.15). Catalysed by dihydropteroate synthase: folP (BAA_0084).
(10) From the product of step 8: 6-Hydroxymethyl-7,8-dihydropterin diphosphate => Dihydropteroate. 6-Hydroxymethyl-7,8-dihydropterin diphosphate + 4-Aminobenzoate <=> Diphosphate + Dihydropteroate (R03067, EC 2.5.1.15). Catalysed by dihydropteroate synthase: folP.
(11) Dihydropteroate => Dihydrofolate. ATP + Dihydropteroate + L-Glutamate <=> ADP + Orthophosphate + Dihydrofolate (R02237, EC 6.3.2.12, 6.3.2.17). Catalysed by dihydrofolate synthase / folylpolyglutamate synthase: folC (BAA_4707).
(12) Dihydrofolate <=> Tetrahydrofolate. Tetrahydrofolate + NAD+ <=> Dihydrofolate + NADH + H+ (R00936, EC 1.5.1.3). Catalysed by dihydrofolate reductase: dfrA (BAA_2301). Alternatively: Tetrahydrofolate + NADP+ <=> Dihydrofolate + NADPH + H+ (R00939, EC 1.5.1.3). Catalysed by dihydrofolate reductase: dfrA.

## PreQ1 biosynthesis, GTP => 7-Aminomethyl-7-deazaguanine (module M00988, complete in this genome)
(1) GTP => Formamidopyrimidine nucleoside triphosphate. Reaction R00428 (folE), as in step 1 of module M00126.
(2) Formamidopyrimidine nucleoside triphosphate => 2,5-Diaminopyrimidine nucleoside triphosphate. Reaction R05046 (folE), as in step 2 of module M00126.
(3) 2,5-Diaminopyrimidine nucleoside triphosphate => 2,5-Diamino-6-(5'-triphosphoryl-3',4'-trihydroxy-2'-oxopentyl)-amino-4-oxopyrimidine. Reaction R05048 (folE), as in step 3 of module M00126.
(4) 2,5-Diamino-6-(5'-triphosphoryl-3',4'-trihydroxy-2'-oxopentyl)-amino-4-oxopyrimidine => 7,8-Dihydroneopterin 3'-triphosphate. Reaction R04639 (folE), as in step 4 of module M00126.
(5) 7,8-Dihydroneopterin 3'-triphosphate => 6-Carboxy-5,6,7,8-tetrahydropterin. 7,8-Dihydroneopterin 3'-triphosphate + H2O <=> 6-Carboxy-5,6,7,8-tetrahydropterin + Acetaldehyde + Triphosphate (R09959, EC 4.1.2.50). Catalysed by 6-pyruvoyltetrahydropterin/6-carboxytetrahydropterin synthase: BAA_1428.
(6) 6-Carboxy-5,6,7,8-tetrahydropterin => 7-Carboxy-7-carbaguanine. 6-Carboxy-5,6,7,8-tetrahydropterin <=> 7-Carboxy-7-carbaguanine + Ammonia (R10002, EC 4.3.99.3). Catalysed by 7-carboxy-7-deazaguanine synthase: queE (BAA_1429).
(7) 7-Carboxy-7-carbaguanine => 7-Cyano-7-carbaguanine. 2 ATP + Ammonia + 7-Carboxy-7-carbaguanine <=> 2 AMP + 2 Diphosphate + 7-Cyano-7-carbaguanine (R09978, EC 6.3.4.20). Catalysed by 7-cyano-7-deazaguanine synthase: BAA_1427.
(8) 7-Cyano-7-carbaguanine => 7-Aminomethyl-7-carbaguanine. 7-Aminomethyl-7-carbaguanine + 2 NADP+ <=> 7-Cyano-7-carbaguanine + 2 NADPH + 2 H+ (R07605, EC 1.7.1.13). Catalysed by 7-cyano-7-deazaguanine reductase: BAA_1430.

## Further reactions
  GTP => 2,5-Diamino-6-(5-phospho-D-ribosylamino)pyrimidin-4(3H)-one. GTP + 4 H2O <=> Formate + 2,5-Diamino-6-(5-phospho-D-ribosylamino)pyrimidin-4(3H)-one + 2 Orthophosphate (R00425, EC 3.5.4.25). Catalysed by 3,4-dihydroxy 2-butanone 4-phosphate synthase / GTP cyclohydrolase II: ribBA (BAA_4355).
  7,8-Dihydroneopterin 3'-triphosphate => 6-Pyruvoyltetrahydropterin. 7,8-Dihydroneopterin 3'-triphosphate <=> 6-Pyruvoyltetrahydropterin + Triphosphate (R04286, EC 4.2.3.12). Catalysed by 6-pyruvoyltetrahydropterin/6-carboxytetrahydropterin synthase: BAA_1428.
  GTP => (8S)-3',8-Cyclo-7,8-dihydroguanosine 5'-triphosphate. GTP + S-Adenosyl-L-methionine + Reduced acceptor <=> (8S)-3',8-Cyclo-7,8-dihydroguanosine 5'-triphosphate + 5'-Deoxyadenosine + L-Methionine + Acceptor (R09394, EC 4.1.99.22). Catalysed by GTP 3',8-cyclase: narA1 (BAA_2199), narA2 (BAA_3653).
  (8S)-3',8-Cyclo-7,8-dihydroguanosine 5'-triphosphate => Precursor Z. (8S)-3',8-Cyclo-7,8-dihydroguanosine 5'-triphosphate + H2O <=> Precursor Z + Diphosphate (R11372, EC 4.6.1.17). Catalysed by cyclic pyranopterin monophosphate synthase: moaC (BAA_4985).
  7,8-Dihydroneopterin => 7,8-Dihydroxanthopterin. 7,8-Dihydroneopterin + Oxygen <=> 7,8-Dihydroxanthopterin + Formate + Glycolaldehyde (R11037, EC 1.13.11.81). Catalysed by 7,8-dihydroneopterin aldolase/epimerase/oxygenase: folB.
  7,8-Dihydroneopterin <=> 7,8-Dihydromonapterin (R11073, EC 5.1.99.8). Catalysed by 7,8-dihydroneopterin aldolase/epimerase/oxygenase: folB.
  Dihydrofolate <=> Folate. Dihydrofolate + NAD+ <=> Folate + NADH + H+ (R02235, EC 1.5.1.3). Catalysed by dihydrofolate reductase: dfrA.
  Folate => Tetrahydrofolate. Tetrahydrofolate + 2 NAD+ <=> Folate + 2 NADH + 2 H+ (R00937, EC 1.5.1.3). Catalysed by dihydrofolate reductase: dfrA.
  Tetrahydrofolate <=> THF-L-glutamate. ATP + Tetrahydrofolate + L-Glutamate <=> ADP + Orthophosphate + THF-L-glutamate (R00942, EC 6.3.2.17). Catalysed by dihydrofolate synthase / folylpolyglutamate synthase: folC.
  Folate => Tetrahydrofolate. Tetrahydrofolate + 2 NADP+ <=> Folate + 2 NADPH + 2 H+ (R00940, EC 1.5.1.3). Catalysed by dihydrofolate reductase: dfrA.
  Dihydrofolate <=> Folate. Dihydrofolate + NADP+ <=> Folate + NADPH + H+ (R02236, EC 1.5.1.3). Catalysed by dihydrofolate reductase: dfrA.
  Tetrahydrobiopterin => 4a-Hydroxytetrahydrobiopterin. L-Phenylalanine + Tetrahydrobiopterin + Oxygen <=> L-Tyrosine + 4a-Hydroxytetrahydrobiopterin (R07211, EC 1.14.16.1). Catalysed by phenylalanine-4-hydroxylase: BAA_4605.
  4a-Hydroxytetrahydrobiopterin => Dihydrobiopterin. 4a-Hydroxytetrahydrobiopterin <=> Dihydrobiopterin + H2O (R04734, EC 4.2.1.96). Catalysed by 4a-hydroxytetrahydrobiopterin dehydratase: BAA_4606.
  7,8-Dihydrobiopterin => Tetrahydrobiopterin. Tetrahydrobiopterin + NADP+ <=> 7,8-Dihydrobiopterin + NADPH + H+ (R11765, EC 1.5.1.3). Catalysed by dihydrofolate reductase: dfrA.
  4-Amino-4-deoxychorismate => 4-Aminobenzoate. 4-Amino-4-deoxychorismate <=> 4-Aminobenzoate + Pyruvate (R05553, EC 4.1.3.38). Catalysed by 4-amino-4-deoxychorismate lyase: pabC (BAA_0083).
  Chorismate => 4-Amino-4-deoxychorismate. Chorismate + 2 L-Glutamine + H2O <=> 4-Amino-4-deoxychorismate + 2 L-Glutamate + Ammonia (R12939, EC 2.6.1.123). Catalysed by 4-amino-4-deoxychorismate synthase (2-amino-4-deoxychorismate-forming) component II: pabA (BAA_0082); 4-amino-4-deoxychorismate synthase (2-amino-4-deoxychorismate-forming) component I: pabB (BAA_0081).
  THF-polyglutamate <=> THF-polyglutamate. ATP + THF-polyglutamate(n) + L-Glutamate <=> ADP + Orthophosphate + THF-polyglutamate(n+1) (R04241, EC 6.3.2.17). Catalysed by dihydrofolate synthase / folylpolyglutamate synthase: folC.

## Compounds on the reference map, across all species
GTP; Tetrahydrofolate; 5-Phospho-alpha-D-ribose 1-diphosphate; 4-Hydroxybenzoate; Chorismate; Glycolaldehyde; Dihydrobiopterin; Tetrahydrobiopterin; Dihydrofolate; Folate; 4-Aminobenzoate; Sepiapterin; Dihydropteroate; 5,6,7,8-Tetrahydromethanopterin; 6-(Hydroxymethyl)-7,8-dihydropterin; 2,5-Diamino-6-(5-phospho-D-ribosylamino)pyrimidin-4(3H)-one; Pyrimidodiazepine; 7,8-Dihydrobiopterin; THF-polyglutamate; 6-Pyruvoyltetrahydropterin; 6-Lactoyl-5,6,7,8-tetrahydropterin; 6-Hydroxymethyl-7,8-dihydropterin diphosphate; 7,8-Dihydroneopterin; 7,8-Dihydroneopterin 3'-triphosphate; Formamidopyrimidine nucleoside triphosphate; 2,5-Diaminopyrimidine nucleoside triphosphate; Molybdopterin; Dihydroneopterin phosphate; Neopterin; 7,8-Dihydromethanopterin; 2,5-Diamino-6-(5'-triphosphoryl-3',4'-trihydroxy-2'-oxopentyl)-amino-4-oxopyrimidine; Biopterin; THF-L-glutamate; 4-Amino-4-deoxychorismate; 4a-Hydroxytetrahydrobiopterin; 7-Cyano-7-carbaguanine; 7-Aminomethyl-7-carbaguanine; Molybdoenzyme molybdenum cofactor; Precursor Z; Tetrahydrosarcinapterin; Adenylated molybdopterin; Guanylyl molybdenum cofactor; 6-Carboxy-5,6,7,8-tetrahydropterin; 7-Carboxy-7-carbaguanine; L-threo-Tetrahydrobiopterin; 4-(beta-D-Ribofuranosyl)aniline 5'-phosphate; N-[(7,8-Dihydropterin-6-yl)methyl]-4-(beta-D-ribofuranosyl)aniline 5'-phosphate; 7,8-Dihydroneopterin 2'-phosphate; 7,8-Dihydroneopterin 2',3'-cyclic phosphate; 5,6,7,8-Tetrahydromonapterin; 7,8-Dihydromonapterin; 7,8-Dihydroxanthopterin; 7,8-Dihydromonapterin 3'-triphosphate; 4-(beta-D-Ribofuranosyl)phenol 5'-phosphate; (8S)-3',8-Cyclo-7,8-dihydroguanosine 5'-triphosphate; Cytidylyl molybdenum cofactor; Thio-molybdenum cofactor; 6-(1'-Hydroxy-2'-oxopropyl)-tetrahydropterin

## Modules complete in this genome
  Tetrahydrofolate biosynthesis, GTP => THF (M00126)
  Molybdenum cofactor biosynthesis, GTP => molybdenum cofactor (M00880)
  PreQ1 biosynthesis, GTP => 7-Aminomethyl-7-deazaguanine (M00988)

## Related pathways
  Purine metabolism; Benzoate degradation; Phenylalanine, tyrosine and tryptophan biosynthesis; One carbon pool by folate; Methane metabolism
